Nucleotide interconversion in Enterococcus faecium E2297
Subsystem of AGORA2 Enterococcus faecium E2297, a genome-scale metabolic model of Enterococcus faecium E2297, version 2.01. It holds 57 reactions and 32 genes.

- AMP + ATP <-> 2 ADP in the cytosol. Adenylate Kinase (EC 2.7.4.3), encoded by 1138920.3.1614_17.peg. Rhea 12976; KEGG R00127; MetaNetX MNXR95450.
- AMP + GTP <-> ADP + GDP in the cytosol. Adentylate Kinase (GTP) (EC 2.7.4.10, 2.7.4.4), encoded by 1138920.3.1614_17.peg. MetaNetX MNXR95452.
- ATP -> 3,5-cyclic AMP(1-) + Diphosphate in the cytosol. Adenylate Cyclase (EC 4.6.1.1), encoded by OKG_RS14220 or OKG_RS14220. Rhea 15392; KEGG R00089; MetaNetX MNXR95444.
- ADPribose + H2O -> AMP + 2 H+ + alpha-D-Ribose 5-phosphate in the cytosol. ADPribose Diphosphatase (EC 3.6.1.13), encoded by OKG_RS05300. MetaNetX MNXR95480.
- H2O + adenosine 3,5-bismonophosphate(4-) -> AMP + phosphate in the cytosol. 3, 5-Bisphosphate Nucleotidase (EC 3.1.3.7, 3.1.3.97), no gene assigned. Rhea 10043; KEGG R00188; MetaNetX MNXR96321.
- ATP + Cytidine -> ADP + CMP + H+ in the cytosol. ATPcytidine 5-Phosphotransferase (EC 2.7.1.213, 2.7.1.48), encoded by OKG_RS13045. Rhea 24677; KEGG R00513; MetaNetX MNXR97041.
- Cytidine + GTP -> CMP + GDP + H+ in the cytosol. cytidine kinase (GTP) (EC 2.7.1.213, 2.7.1.48), encoded by OKG_RS13045. Rhea 28165; KEGG R00517; MetaNetX MNXR97042.
- ATP + CMP <-> ADP + CDP in the cytosol. Cytidylate Kinase (CMP) (EC 2.7.4.14, 2.7.4.25), encoded by OKG_RS10330. Rhea 11603; KEGG R00512; MetaNetX MNXR97047.
- AMP + CTP <-> ADP + CDP in the cytosol. adenylate kinase (CTP), encoded by 1138920.3.1614_17.peg.
- ATP + CDP <-> ADP + CTP in the cytosol. Nucleoside-Diphosphate Kinase (ATP:CDP) (EC 2.7.4.6), encoded by OKG_RS04910. Rhea 25240; KEGG R00570; MetaNetX MNXR101936.
- CTP + Reduced thioredoxin -> dCTP + H2O + Oxidized thioredoxin in the cytosol. ribonucleoside-triphosphate reductase (CTP) (EC 1.17.4.2), encoded by OKG_RS04395. KEGG R02022; MetaNetX MNXR104076.
- AMP + dCTP <-> ADP + dCDP in the cytosol. adenylate kinase (dCTP), encoded by 1138920.3.1614_17.peg.
- ATP + dCMP <-> ADP + dCDP in the cytosol. Cytidylate Kinase (dCMP) (EC 2.7.4.13, 2.7.4.14, 2.7.4.25), encoded by OKG_RS10330. Rhea 25097; KEGG R01665; MetaNetX MNXR97053.
- ATP + dCDP <-> ADP + dCTP in the cytosol. Nucleoside-Diphosphate Kinase (ATP:dCDP) (EC 2.7.4.6), encoded by OKG_RS04910. Rhea 27681; KEGG R02326; MetaNetX MNXR101939.
- CDP + Reduced thioredoxin -> dCDP + H2O + Oxidized thioredoxin in the cytosol. Ribonucleoside-Diphosphate Reductase (CDP) (EC 1.17.4.1), encoded by OKG_RS14405 and OKG_RS04820 and OKG_RS14410. KEGG R02024; MetaNetX MNXR104064.
- ATP + 2-deoxyadenosine -> ADP + dAMP(2-) + H+ in the cytosol. Deoxyadenosine Kinase (EC 2.7.1.145, 2.7.1.74, 2.7.1.76), encoded by (OKG_RS12785 or OKG_RS04950 or OKG_RS05665) and (OKG_RS05665 or OKG_RS04950 or OKG_RS12785). Rhea 23455; KEGG R02089; MetaNetX MNXR97079.
- ATP + dAMP(2-) <-> ADP + dADP in the cytosol. ATP:AMP Phosphotransferase Ec:2.7.4.11, encoded by OKG_RS13500. MetaNetX MNXR68634.
- AMP + dATP <-> ADP + dADP in the cytosol. adenylate kinase (dATP), encoded by 1138920.3.1614_17.peg.
- dATP + GMP <-> dADP + GDP in the cytosol. guanylate kinase (GMPdATP) (EC 2.7.4.8), encoded by OKG_RS16080 or OKG_RS08795. MetaNetX MNXR69139.
- ATP + dADP <-> ADP + dATP in the cytosol. Nucleoside-Diphosphate Kinase (ATP:dADP) (EC 2.7.4.6), encoded by OKG_RS04910. Rhea 27677; KEGG R01137; MetaNetX MNXR101940.
- ATP + Deoxyuridine -> ADP + dUMP + H+ in the cytosol. Deoxyuridine Kinase (ATP:Deoxyuridine) (EC 2.7.1.145, 2.7.1.21), encoded by OKG_RS14795. Rhea 28209; KEGG R02099; MetaNetX MNXR97817.
- dUMP + 5,10-Methylenetetrahydrofolate -> 7,8-Dihydrofolate + dTMP in the cytosol. Thymidylate Synthase (EC 2.1.1.45), encoded by 1138920.3.938_20.peg. KEGG R02101; MetaNetX MNXR104889.
- ATP + dTMP -> ADP + dTDP in the cytosol. DTMP Kinase (EC 2.7.4.12, 2.7.4.13, 2.7.4.9), encoded by OKG_RS04435. Rhea 13520; KEGG R02094; MetaNetX MNXR97804.
- AMP + dTTP <-> ADP + dTDP in the cytosol. adenylate kinase (dTTP), encoded by 1138920.3.1614_17.peg.
- ATP + dTDP <-> ADP + dTTP in the cytosol. Nucleoside-Diphosphate Kinase (ATP:dTDP) (EC 2.7.4.6), encoded by OKG_RS04910. Rhea 27685; KEGG R02093; MetaNetX MNXR101937.
- Deoxyuridine + phosphate <-> 2-Deoxy-D-ribose 1-phosphate + uracil in the cytosol. Deoxyuridine Phosphorylase (EC 2.4.2.1, 2.4.2.2, 2.4.2.3, 2.4.2.4), encoded by (OKG_RS13650 or OKG_RS13655) or OKG_RS13695. Rhea 22827; KEGG R02484; MetaNetX MNXR97818.
- ATP + GDP <-> ADP + GTP in the cytosol. Nucleoside-Diphosphate Kinase (ATP:GDP) (EC 2.7.4.6), encoded by OKG_RS04910. Rhea 27689; KEGG R00330; MetaNetX MNXR96119.
- ATP + UDP <-> ADP + UTP in the cytosol. Nucleoside-Diphosphate Kinase (ATP:UDP) (EC 2.7.4.6), encoded by 1138920.3.214_16.peg. Rhea 25101; KEGG R00156; MetaNetX MNXR101935.
- ATP + Ammonium + UTP -> ADP + CTP + 2 H+ + phosphate in the cytosol. CTP Synthase (NH3) (EC 6.3.4.2), encoded by OKG_RS04530. Rhea 16600; KEGG R00571; MetaNetX MNXR96944.
- Cytidine + UTP -> CMP + H+ + UDP in the cytosol. UTPcytidine 5-phosphotransferase (EC 2.7.1.48), encoded by OKG_RS13045. MetaNetX MNXR73672.
- Reduced thioredoxin + UTP -> dUTP + H2O + Oxidized thioredoxin in the cytosol. ribonucleoside-triphosphate reductase (UTP) (EC 1.17.4.2), encoded by OKG_RS04395. KEGG R02023; MetaNetX MNXR104079.
- AMP + dUTP <-> ADP + dUDP in the cytosol. adenylate kinase (dUTP), encoded by 1138920.3.1614_17.peg.
- ATP + dUDP <-> ADP + dUTP in the cytosol. Nucleoside-Diphosphate Kinase (ATP:dUDP) (EC 2.7.4.6), encoded by OKG_RS04910. Rhea 28585; KEGG R02331; MetaNetX MNXR101938.
- AMP + UTP <-> ADP + UDP in the cytosol. Uridine triphosphate:AMP phosphotransferase (EC 2.7.4.10), encoded by 1138920.3.1614_17.peg. MetaNetX MNXR73615.
- Adenosine + phosphate <-> Adenine + alpha-D-Ribose 1-phosphate in the cytosol. Purine-Nucleoside Phosphorylase (Adenosine) (EC 2.4.2.1), encoded by OKG_RS13655 or OKG_RS13650. Rhea 27645; KEGG R01561; MetaNetX MNXR103343.
- Adenine + H2O + H+ -> Hypoxanthine + Ammonium in the cytosol. adenine deaminase (EC 3.5.4.2), encoded by OKG_RS14030. Rhea 23691; KEGG R01244; MetaNetX MNXR95443.
- phosphate + xanthosine <-> alpha-D-Ribose 1-phosphate + Xanthine in the cytosol. Purine-Nucleoside Phosphorylase (Xanthosine) (EC 2.4.2.-, 2.4.2.1), encoded by OKG_RS13655 or OKG_RS13650. Rhea 27641; KEGG R02297; MetaNetX MNXR103349.
- ADP + Reduced thioredoxin -> dADP + H2O + Oxidized thioredoxin in the cytosol. Ribonucleoside-Diphosphate Reductase (ADP) (EC 1.17.4.1), encoded by OKG_RS14405 and OKG_RS04820 and OKG_RS14410. KEGG R02017; MetaNetX MNXR104060.
- GDP + Reduced thioredoxin -> dGDP + H2O + Oxidized thioredoxin in the cytosol. Ribonucleoside-Diphosphate Reductase (GDP) (EC 1.17.4.1), encoded by OKG_RS14405 and OKG_RS04820 and OKG_RS14410. KEGG R02019; MetaNetX MNXR104062.
- AMP + dGTP <-> ADP + dGDP in the cytosol. adenylate kinase (dGTP), encoded by 1138920.3.1614_17.peg.
- ATP + dGMP <-> ADP + dGDP in the cytosol. Deoxyguanylate Kinase (dGMP:ATP) (EC 2.7.4.12, 2.7.4.13, 2.7.4.8), encoded by OKG_RS08795 or OKG_RS16080. Rhea 12700; KEGG R02090; MetaNetX MNXR97320.
- ATP + dGDP <-> ADP + dGTP in the cytosol. Nucleoside-Diphosphate Kinase (ATP:dGDP) (EC 2.7.4.6), encoded by OKG_RS04910. Rhea 27693; KEGG R01857; MetaNetX MNXR96118.
- dGTP + H2O -> Deoxyguanosine + triphosphate(5-) in the cytosol. Nucleoside triphosphate tripolyhydrolase (EC 3.1.5.1), encoded by OKG_RS11170. MetaNetX MNXR69563.
- ATP + Deoxyguanosine -> ADP + dGMP + H+ in the cytosol. ATP:Deoxyguanosine 5-Phosphotransferase (EC 2.7.1.113), encoded by (OKG_RS12785 or OKG_RS04950 or OKG_RS05665) and (OKG_RS05665 or OKG_RS04950 or OKG_RS12785). MetaNetX MNXR1527.
- AMP + triphosphate(5-) <-> ADP + Diphosphate in the cytosol. adenylate kinase (Inorganic triphosphate) (EC 2.7.4.3), encoded by OKG_RS13500. MetaNetX MNXR480.
- Reduced thioredoxin + UDP -> dUDP + H2O + Oxidized thioredoxin in the cytosol. Ribonucleoside-Diphosphate Reductase (UDP) (EC 1.17.4.1), encoded by OKG_RS14410 and OKG_RS04820 and OKG_RS14405. KEGG R02018; MetaNetX MNXR104066.
- ATP + Reduced thioredoxin -> dATP + H2O + Oxidized thioredoxin in the cytosol. ribonucleoside-triphosphate reductase (ATP) (EC 1.17.4.2), encoded by OKG_RS04395. KEGG R02014; MetaNetX MNXR104070.
- GTP + Reduced thioredoxin -> dGTP + H2O + Oxidized thioredoxin in the cytosol. ribonucleoside-triphosphate reductase (GTP) (EC 1.17.4.2), encoded by OKG_RS04395. KEGG R02020; MetaNetX MNXR104073.
- ATP + Thymidine -> ADP + dTMP + H+ in the cytosol. Thymidine Kinase (ATP:Thymidine) (EC 2.7.1.145, 2.7.1.21), encoded by OKG_RS14795. KEGG R01567; MetaNetX MNXR104885.
- ATP + UMP -> ADP + UDP in the cytosol. uridylate kinase (UMP) (EC 2.7.4.22), encoded by 1138920.3.2231_15.peg.
- L-aspartate + GTP + IMP -> N6-(1,2-Dicarboxyethyl)-AMP + GDP + 2 H+ + phosphate in the cytosol. Adenylosuccinate Synthase (EC 6.3.4.4), encoded by 1138920.3.1681.peg. Rhea 15756; KEGG R01135; MetaNetX MNXR95495.
- Cytidine + ITP(3-) -> CMP + H+ + IDP(3-) in the cytosol. ITPcytidine 5-phosphotransferase (EC 2.7.4.14), encoded by OKG_RS10330. MetaNetX MNXR73711.
- ATP + IDP(3-) <-> ADP + ITP(3-) in the cytosol. Nucleoside-Diphosphate Kinase (ATP:IDP) (EC 2.7.4.6), encoded by OKG_RS04910. Rhea 30350; KEGG R00722; MetaNetX MNXR101941.
- ATP + GMP <-> ADP + GDP in the cytosol. Guanylate Kinase (GMP:ATP) (EC 2.7.4.8), encoded by OKG_RS08795 or OKG_RS16080. Rhea 20783; KEGG R00332; MetaNetX MNXR100144.
- GMP + 2 H+ + NADPH -> IMP + NADP+ + Ammonium in the cytosol. GMP Reductase (EC 1.7.1.7), encoded by 1138920.3.837.peg. Rhea 17188; KEGG R01134; MetaNetX MNXR100382.
- H2O + IMP + NAD+ -> H+ + NADH + Xanthosine 5-phosphate in the cytosol. IMP Dehydrogenase (EC 1.1.1.205), encoded by 1138920.3.1659_19.peg or 1138920.3.3028_19.peg. Rhea 11711; KEGG R01130; MetaNetX MNXR100830.
- ATP + L-glutamine + H2O + Xanthosine 5-phosphate -> AMP + L-glutamate + GMP + 2 H+ + Diphosphate in the cytosol. GMP Synthase (EC 6.3.5.2), encoded by 1138920.3.1707_17.peg. Rhea 11683; KEGG R01231; MetaNetX MNXR100384.